Acyl-CoA hydrolysis in Homo sapiens
Subsystem of blankName (saracardoso/Metabolic_Models), a genome-scale metabolic model of Homo sapiens. It holds 62 reactions and 8 genes.

- H2O + propanoyl-CoA => CoA + H+ + propanoate in the cytosol. MAR00154 (EC 3.1.2.2), encoded by ACOT7 or ACOT2 or ACOT9 or BAAT or ACOT4 or ACOT1 or ACOT6. PMID 11013297, 11013297.
- H2O + lauroyl-CoA => CoA + H+ + lauric acid in the cytosol. MAR00189 (EC 3.1.2.2), encoded by ACOT7 or ACOT2 or BAAT or ACOT4 or ACOT1 or ACOT6. Closed in the default model.
- H2O + tridecanoyl-CoA => CoA + H+ + tridecylic acid in the cytosol. MAR00193 (EC 3.1.2.2), encoded by ACOT7 or ACOT2 or BAAT or ACOT4 or ACOT1 or ACOT6. Closed in the default model.
- H2O + myristoyl-CoA => CoA + H+ + myristic acid in the cytosol. MAR00197 (EC 3.1.2.2), encoded by ACOT7 or ACOT2 or BAAT or ACOT4 or ACOT1 or ACOT6. Closed in the default model.
- (9E)-tetradecenoyl-CoA + H2O => (9E)-tetradecenoic acid + CoA + H+ in the cytosol. MAR00201 (EC 3.1.2.2), encoded by ACOT7 or ACOT2 or BAAT or ACOT4 or ACOT1 or ACOT6. Closed in the default model.
- (7Z)-tetradecenoyl-CoA + H2O => (7Z)-tetradecenoic acid + CoA + H+ in the cytosol. MAR00206 (EC 3.1.2.2), encoded by ACOT7 or ACOT2 or BAAT or ACOT4 or ACOT1 or ACOT6. Closed in the default model.
- 5-tetradecenoyl-CoA + H2O => CoA + H+ + physeteric acid in the cytosol. MAR00210 (EC 3.1.2.2), encoded by ACOT7 or ACOT2 or BAAT or ACOT4 or ACOT1 or ACOT6. Closed in the default model.
- H2O + pentadecanoyl-CoA => CoA + H+ + pentadecylic acid in the cytosol. MAR00214 (EC 3.1.2.2), encoded by ACOT7 or ACOT2 or BAAT or ACOT4 or ACOT1 or ACOT6. Closed in the default model.
- H2O + palmitoyl-CoA => CoA + H+ + palmitate in the cytosol. MAR00223 (EC 3.1.2.2), encoded by ACOT7 or ACOT2 or BAAT or ACOT4 or ACOT1 or ACOT6. Closed in the default model.
- H2O + palmitoleoyl-CoA => CoA + H+ + palmitolate in the cytosol. MAR00230 (EC 3.1.2.2), encoded by ACOT7 or ACOT2 or BAAT or ACOT4 or ACOT1 or ACOT6. Closed in the default model.
- 7-hexadecenoyl-CoA + H2O => 7-palmitoleic acid + CoA + H+ in the cytosol. MAR00234 (EC 3.1.2.2), encoded by ACOT7 or ACOT2 or BAAT or ACOT4 or ACOT1 or ACOT6. Closed in the default model.
- H2O + heptadecanoyl-CoA => CoA + H+ + margaric acid in the cytosol. MAR00238 (EC 3.1.2.2), encoded by ACOT7 or ACOT2 or BAAT or ACOT4 or ACOT1 or ACOT6. Closed in the default model.
- (10Z)-heptadecenoyl-CoA + H2O => (10Z)-heptadecenoic acid + CoA + H+ in the cytosol. MAR00242 (EC 3.1.2.2), encoded by ACOT7 or ACOT2 or BAAT or ACOT4 or ACOT1 or ACOT6. Closed in the default model.
- 9-heptadecenoyl-CoA + H2O => 9-heptadecylenic acid + CoA + H+ in the cytosol. MAR00246 (EC 3.1.2.2), encoded by ACOT7 or ACOT2 or BAAT or ACOT4 or ACOT1 or ACOT6. Closed in the default model.
- H2O + stearoyl-CoA => CoA + H+ + stearate in the cytosol. MAR00250 (EC 3.1.2.2), encoded by ACOT7 or ACOT2 or BAAT or ACOT4 or ACOT1 or ACOT6. PMID 10092594, 9153233, 16103133, 16940157, 16103133, 16940157, 10578051, 16103133, 16940157, 16103133, 16940157, 16103133, 16940157, 16940157. Closed in the default model.
- (13Z)-octadecenoyl-CoA + H2O => (13Z)-octadecenoic acid + CoA + H+ in the cytosol. MAR00256 (EC 3.1.2.2), encoded by ACOT7 or ACOT2 or BAAT or ACOT4 or ACOT1 or ACOT6. Closed in the default model.
- cis-vaccenoyl-CoA + H2O => cis-vaccenic acid + CoA + H+ in the cytosol. MAR00260 (EC 3.1.2.2), encoded by ACOT7 or ACOT2 or BAAT or ACOT4 or ACOT1 or ACOT6. Closed in the default model.
- H2O + oleoyl-CoA => CoA + H+ + oleate in the cytosol. MAR00264 (EC 3.1.2.2), encoded by ACOT7 or ACOT2 or BAAT or ACOT4 or ACOT1 or ACOT6. Closed in the default model.
- (9E)-octadecenoyl-CoA + H2O => CoA + elaidate + H+ in the cytosol. MAR00268 (EC 3.1.2.2), encoded by ACOT7 or ACOT2 or BAAT or ACOT4 or ACOT1 or ACOT6.
- (7Z)-octadecenoyl-CoA + H2O => (7Z)-octadecenoic acid + CoA + H+ in the cytosol. MAR00272 (EC 3.1.2.2), encoded by ACOT7 or ACOT2 or BAAT or ACOT4 or ACOT1 or ACOT6. Closed in the default model.
- (6Z,9Z)-octadecadienoyl-CoA + H2O => (6Z,9Z)-octadecadienoic acid + CoA + H+ in the cytosol. MAR00276 (EC 3.1.2.2), encoded by ACOT7 or ACOT2 or BAAT or ACOT4 or ACOT1 or ACOT6. Closed in the default model.
- H2O + nonadecanoyl-CoA => CoA + H+ + nonadecylic acid in the cytosol. MAR00280 (EC 3.1.2.2), encoded by ACOT7 or ACOT2 or BAAT or ACOT4 or ACOT1 or ACOT6. Closed in the default model.
- eicosanoyl-CoA + H2O => CoA + eicosanoate + H+ in the cytosol. MAR00284 (EC 3.1.2.2), encoded by ACOT7 or ACOT2 or BAAT or ACOT4 or ACOT1 or ACOT6. PMID 10092594, 9153233, 16103133, 16940157, 16103133, 16940157, 10578051, 16103133, 16940157, 16103133, 16940157, 16103133, 16940157, 16940157. Closed in the default model.
- (13Z)-eicosenoyl-CoA + H2O => (13Z)-eicosenoic acid + CoA + H+ in the cytosol. MAR00290 (EC 3.1.2.2), encoded by ACOT7 or ACOT2 or BAAT or ACOT4 or ACOT1 or ACOT6. Closed in the default model.
- (11Z)-eicosenoyl-CoA + H2O => cis-gondoic acid + CoA + H+ in the cytosol. MAR00294 (EC 3.1.2.2), encoded by ACOT7 or ACOT2 or BAAT or ACOT4 or ACOT1 or ACOT6. Closed in the default model.
- 9-eicosenoyl-CoA + H2O => 9-eicosenoic acid + CoA + H+ in the cytosol. MAR00298 (EC 3.1.2.2), encoded by ACOT7 or ACOT2 or BAAT or ACOT4 or ACOT1 or ACOT6. Closed in the default model.
- (8Z,11Z)-eicosadienoyl-CoA + H2O => 8,11-eicosadienoic acid + CoA + H+ in the cytosol. MAR00302 (EC 3.1.2.2), encoded by ACOT7 or ACOT2 or BAAT or ACOT4 or ACOT1 or ACOT6. Closed in the default model.
- (5Z,8Z,11Z)-eicosatrienoyl-CoA + H2O => CoA + H+ + mead acid in the cytosol. MAR00306 (EC 3.1.2.2), encoded by ACOT7 or ACOT2 or BAAT or ACOT4 or ACOT1 or ACOT6. Closed in the default model.
- H2O + heneicosanoyl-CoA => CoA + H+ + henicosanoic acid in the cytosol. MAR00310 (EC 3.1.2.2), encoded by ACOT7 or ACOT2 or BAAT or ACOT4 or ACOT1 or ACOT6. Closed in the default model.
- docosanoyl-CoA + H2O => behenic acid + CoA + H+ in the cytosol. MAR00314 (EC 3.1.2.2), encoded by ACOT7 or ACOT2 or BAAT or ACOT4 or ACOT1 or ACOT6. PMID 10092594, 9153233, 16103133, 16940157, 16103133, 16940157, 10578051, 16103133, 16940157, 16103133, 16940157, 16103133, 16940157, 16940157. Closed in the default model.
- (13Z)-docosenoyl-CoA + H2O => cis-erucic acid + CoA + H+ in the cytosol. MAR00320 (EC 3.1.2.2), encoded by ACOT7 or ACOT2 or BAAT or ACOT4 or ACOT1 or ACOT6. Closed in the default model.
- (11Z)-docosenoyl-CoA + H2O => cis-cetoleic acid + CoA + H+ in the cytosol. MAR00324 (EC 3.1.2.2), encoded by ACOT7 or ACOT2 or BAAT or ACOT4 or ACOT1 or ACOT6. Closed in the default model.
- H2O + tricosanoyl-CoA => CoA + H+ + tricosanoic acid in the cytosol. MAR00328 (EC 3.1.2.2), encoded by ACOT7 or ACOT2 or BAAT or ACOT4 or ACOT1 or ACOT6. Closed in the default model.
- H2O + tetracosanoyl-CoA => CoA + H+ + lignocerate in the cytosol. MAR00332 (EC 3.1.2.2), encoded by ACOT7 or ACOT2 or BAAT or ACOT4 or ACOT1 or ACOT6. PMID 10092594, 9153233, 16103133, 16940157, 16103133, 16940157, 10578051, 16103133, 16940157, 16103133, 16940157, 16103133, 16940157, 16940157. Closed in the default model.
- (15Z)-tetracosenoyl-CoA + H2O => CoA + H+ + nervonic acid in the cytosol. MAR00338 (EC 3.1.2.2), encoded by ACOT7 or ACOT2 or BAAT or ACOT4 or ACOT1 or ACOT6. Closed in the default model.
- H2O + hexacosanoyl-CoA => cerotic acid + CoA + H+ in the cytosol. MAR00342 (EC 3.1.2.2), encoded by ACOT7 or ACOT2 or BAAT or ACOT4 or ACOT1 or ACOT6. Closed in the default model.
- H2O + hexacosenoyl-CoA => CoA + H+ + ximenic acid in the cytosol. MAR00346 (EC 3.1.2.2), encoded by ACOT7 or ACOT2 or BAAT or ACOT4 or ACOT1 or ACOT6. Closed in the default model.
- H2O + linolenoyl-CoA => CoA + H+ + linolenate in the cytosol. MAR00350 (EC 3.1.2.2), encoded by ACOT7 or ACOT2 or BAAT or ACOT4 or ACOT1 or ACOT6. Closed in the default model.
- (6Z,9Z,12Z,15Z)-octadecatetraenoyl-CoA + H2O => CoA + H+ + stearidonic acid in the cytosol. MAR00354 (EC 3.1.2.2), encoded by ACOT7 or ACOT2 or BAAT or ACOT4 or ACOT1 or ACOT6. Closed in the default model.
- (8Z,11Z,14Z,17Z)-eicosatetraenoyl-CoA + H2O => CoA + H+ + omega-3-arachidonic acid in the cytosol. MAR00358 (EC 3.1.2.2), encoded by ACOT7 or ACOT2 or BAAT or ACOT4 or ACOT1 or ACOT6. Closed in the default model.
- (5Z,8Z,11Z,14Z,17Z)-eicosapentaenoyl-CoA + H2O => CoA + EPA + H+ in the cytosol. MAR00362 (EC 3.1.2.2), encoded by ACOT7 or ACOT2 or BAAT or ACOT4 or ACOT1 or ACOT6. Closed in the default model.
- (7Z,10Z,13Z,16Z,19Z)-docosapentaenoyl-CoA + H2O => CoA + DPA + H+ in the cytosol. MAR00366 (EC 3.1.2.2), encoded by ACOT7 or ACOT2 or BAAT or ACOT4 or ACOT1 or ACOT6. Closed in the default model.
- (9Z,12Z,15Z,18Z,21Z)-tetracosapentaenoyl-CoA + H2O => (9Z,12Z,15Z,18Z,21Z)-TPA + CoA + H+ in the cytosol. MAR00370 (EC 3.1.2.2), encoded by ACOT7 or ACOT2 or BAAT or ACOT4 or ACOT1 or ACOT6. Closed in the default model.
- (6Z,9Z,12Z,15Z,18Z,21Z)-tetracosahexaenoyl-CoA + H2O => (6Z,9Z,12Z,15Z,18Z,21Z)-THA + CoA + H+ in the cytosol. MAR00374 (EC 3.1.2.2), encoded by ACOT7 or ACOT2 or BAAT or ACOT4 or ACOT1 or ACOT6. Closed in the default model.
- (4Z,7Z,10Z,13Z,16Z,19Z)-docosahexaenoyl-CoA + H2O => CoA + DHA + H+ in the cytosol. MAR00378 (EC 3.1.2.2), encoded by ACOT7 or ACOT2 or BAAT or ACOT4 or ACOT1 or ACOT6. Closed in the default model.
- (11Z,14Z,17Z)-eicosatrienoyl-CoA + H2O => (11Z,14Z,17Z)-eicosatrienoic acid + CoA + H+ in the cytosol. MAR00382 (EC 3.1.2.2), encoded by ACOT7 or ACOT2 or BAAT or ACOT4 or ACOT1 or ACOT6. Closed in the default model.
- 13,16,19-docosatrienoyl-CoA + H2O => 13,16,19-docosatrienoic acid + CoA + H+ in the cytosol. MAR00386 (EC 3.1.2.2), encoded by ACOT7 or ACOT2 or BAAT or ACOT4 or ACOT1 or ACOT6. Closed in the default model.
- 10,13,16,19-docosatetraenoyl-CoA + H2O => 10,13,16,19-docosatetraenoic acid + CoA + H+ in the cytosol. MAR00390 (EC 3.1.2.2), encoded by ACOT7 or ACOT2 or BAAT or ACOT4 or ACOT1 or ACOT6. Closed in the default model.
- 12,15,18,21-tetracosatetraenoyl-CoA + H2O => 12,15,18,21-tetracosatetraenoic acid + CoA + H+ in the cytosol. MAR00394 (EC 3.1.2.2), encoded by ACOT7 or ACOT2 or BAAT or ACOT4 or ACOT1 or ACOT6. Closed in the default model.
- H2O + linoleoyl-CoA => CoA + H+ + linoleate in the cytosol. MAR00398 (EC 3.1.2.2), encoded by ACOT7 or ACOT2 or BAAT or ACOT4 or ACOT1 or ACOT6. Closed in the default model.
- gamma-linolenoyl-CoA + H2O => CoA + gamma-linolenate + H+ in the cytosol. MAR00402 (EC 3.1.2.2), encoded by ACOT7 or ACOT2 or BAAT or ACOT4 or ACOT1 or ACOT6. Closed in the default model.
- dihomo-gamma-linolenoyl-CoA + H2O => CoA + dihomo-gamma-linolenate + H+ in the cytosol. MAR00406 (EC 3.1.2.2), encoded by ACOT7 or ACOT2 or BAAT or ACOT4 or ACOT1 or ACOT6. Closed in the default model.
- arachidonyl-CoA + H2O => arachidonate + CoA + H+ in the cytosol. MAR00410 (EC 3.1.2.2), encoded by ACOT7 or ACOT2 or BAAT or ACOT4 or ACOT1 or ACOT6. Closed in the default model.
- (7Z,10Z,13Z,16Z)-docosatetraenoyl-CoA + H2O => adrenic acid + CoA + H+ in the cytosol. MAR00414 (EC 3.1.2.2), encoded by ACOT7 or ACOT2 or BAAT or ACOT4 or ACOT1 or ACOT6. Closed in the default model.
- (9Z,12Z,15Z,18Z)-tetracosatetraenoyl-CoA + H2O => (9Z,12Z,15Z,18Z)-TTA + CoA + H+ in the cytosol. MAR00418 (EC 3.1.2.2), encoded by ACOT7 or ACOT2 or BAAT or ACOT4 or ACOT1 or ACOT6. Closed in the default model.
- (6Z,9Z,12Z,15Z,18Z)-tetracosapentaenoyl-CoA + H2O => (6Z,9Z,12Z,15Z,18Z)-TPA + CoA + H+ in the cytosol. MAR00422 (EC 3.1.2.2), encoded by ACOT7 or ACOT2 or BAAT or ACOT4 or ACOT1 or ACOT6. Closed in the default model.
- (4Z,7Z,10Z,13Z,16Z)-docosapentaenoyl-CoA + H2O => (4Z,7Z,10Z,13Z,16Z)-DPA + CoA + H+ in the cytosol. MAR00426 (EC 3.1.2.2), encoded by ACOT7 or ACOT2 or BAAT or ACOT4 or ACOT1 or ACOT6. Closed in the default model.
- (11Z,14Z)-eicosadienoyl-CoA + H2O => (11Z,14Z)-eicosadienoic acid + CoA + H+ in the cytosol. MAR00430 (EC 3.1.2.2), encoded by ACOT7 or ACOT2 or BAAT or ACOT4 or ACOT1 or ACOT6. Closed in the default model.
- (13Z,16Z)-docosadienoyl-CoA + H2O => (13Z,16Z)-docosadienoic acid + CoA + H+ in the cytosol. MAR00434 (EC 3.1.2.2), encoded by ACOT7 or ACOT2 or BAAT or ACOT4 or ACOT1 or ACOT6. Closed in the default model.
- 10,13,16-docosatrienoyl-CoA + H2O => 10,13,16-docosatriynoic acid + CoA + H+ in the cytosol. MAR00438 (EC 3.1.2.2), encoded by ACOT7 or ACOT2 or BAAT or ACOT4 or ACOT1 or ACOT6. Closed in the default model.
- acetyl-CoA + H2O => acetate + CoA + H+ in the peroxisome. MAR03475 (EC 3.1.2.27), encoded by ACOT8. PMID 10092594, 16756494.
- formyl-CoA + H2O => CoA + formate + H+ in the cytosol. MAR03477, no gene assigned. PMID 9166898.